Cardiolipin Biosynthesis CL(a-13:0/i-21:0/i-19:0/i-17:0) (SMP0048398, PW049304)

Organism: Homo sapiens
Category: Disease

Description
Cardiolipin (CL) is an important component of the inner mitochondrial membrane where it constitutes about 20% of the total lipid composition. It is essential for the optimal function of numerous enzymes that are involved in mitochondrial energy metabolism. (Wikipedia) Cardiolipin biosynthesis occurs mainly in the mitochondria, but there also exists an alternative synthesis route for CDP-diacylglycerol that takes place in the endoplasmic reticulum. This second route may supplement this pathway. All membrane-localized enzymes are coloured dark green in the image. First, dihydroxyacetone phosphate (or glycerone phosphate) from glycolysis is used by the cytosolic enzyme glycerol-3-phosphate dehydrogenase [NAD(+)] to synthesize sn-glycerol 3-phosphate. Second, the mitochondrial outer membrane enzyme glycerol-3-phosphate acyltransferase esterifies an acyl-group to the sn-1 position of sn-glycerol 3-phosphate to form 1-acyl-sn-glycerol 3-phosphate (lysophosphatidic acid or LPA). Third, the enzyme 1-acyl-sn-glycerol-3-phosphate acyltransferase converts LPA into phosphatidic acid (PA or 1,2-diacyl-sn-glycerol 3-phosphate) by esterifying an acyl-group to the sn-2 position of the glycerol backbone. PA is then transferred to the inner mitochondrial membrane to continue cardiolipin synthesis. Fourth, magnesium-dependent phosphatidate cytidylyltransferase catalyzes the conversion of PA into CDP-diacylglycerol. Fifth, CDP-diacylglycerol--glycerol-3-phosphate 3-phosphatidyltransferase synthesizes phosphatidylglycerophosphate (PGP). Sixth, phosphatidylglycerophosphatase and protein-tyrosine phosphatase dephosphorylates PGP to form phosphatidylglycerol (PG). Last, cardiolipin synthase catalyzes the synthesis of cardiolipin by transferring a phosphatidyl group from a second CDP-diacylglycerol to PG. It requires a divalent metal cation cofactor. Newly synthesized cardiolipins undergo remodeling, a process carried out by the enzyme tafazzin. A mutated tafazzin gene disrupts this post-synthetic remodeling and causes Barth syndrome (BTHS), an X-linked human disease (PMID: 16973164). BTHS patients seem to lack acyl specificity and consequently, many potential cardiolipin species can exist (PMID: 16226238).

Proteins
Phosphatidate cytidylyltransferase 2 (CDS2, O95674); Cardiolipin synthase (CRLS1, Q9UJA2); CDP-diacylglycerol--glycerol-3-phosphate 3-phosphatidyltransferase, mitochondrial (PGS1, Q32NB8); Glycerol-3-phosphate acyltransferase 1, mitochondrial (GPAM, Q9HCL2); Glycerol-3-phosphate dehydrogenase [NAD(+)], cytoplasmic (GPD1, P21695); Phosphatidylglycerophosphatase and protein-tyrosine phosphatase 1 (PTPMT1, Q8WUK0); 1-acyl-sn-glycerol-3-phosphate acyltransferase epsilon (AGPAT5, Q9NUQ2)

Metabolites
Anteisotridecanoyl-CoA; CDP-DG(a-13:0/i-21:0); CDP-DG(i-19:0/i-17:0); CL(a-13:0/i-21:0/i-19:0/i-17:0); Coenzyme A; Cytidine monophosphate; Cytidine triphosphate; Dihydroxyacetone phosphate; Glycerol 3-phosphate; Hydrogen Ion; Isoheneicosanoyl-CoA; LPA(a-13:0/0:0); NAD; NADH; PA(a-13:0/i-21:0); PG(a-13:0/i-21:0); PGP(a-13:0/i-21:0); Phosphate; Pyrophosphate; Water

Reactions and transport
1. NADH + Dihydroxyacetone phosphate + Hydrogen Ion => NAD + Glycerol 3-phosphate; catalyst: Glycerol-3-phosphate dehydrogenase [NAD(+)], cytoplasmic (GPD1)
2. Anteisotridecanoyl-CoA + Glycerol 3-phosphate => Coenzyme A + LPA(a-13:0/0:0); catalyst: Glycerol-3-phosphate acyltransferase 1, mitochondrial (GPAM)
3. Isoheneicosanoyl-CoA + LPA(a-13:0/0:0) => Coenzyme A + PA(a-13:0/i-21:0); catalyst: 1-acyl-sn-glycerol-3-phosphate acyltransferase epsilon (AGPAT5)
4. Cytidine triphosphate + PA(a-13:0/i-21:0) => CDP-DG(a-13:0/i-21:0) + Pyrophosphate; catalyst: Phosphatidate cytidylyltransferase 2 (CDS2); EC 2.7.7.41
5. CDP-DG(a-13:0/i-21:0) + Glycerol 3-phosphate => Cytidine monophosphate + PGP(a-13:0/i-21:0); catalyst: CDP-diacylglycerol--glycerol-3-phosphate 3-phosphatidyltransferase, mitochondrial (PGS1); EC 2.7.8.5
6. PGP(a-13:0/i-21:0) + Water => PG(a-13:0/i-21:0) + Phosphate; catalyst: Phosphatidylglycerophosphatase and protein-tyrosine phosphatase 1 (PTPMT1)
7. PG(a-13:0/i-21:0) + CDP-DG(i-19:0/i-17:0) => Cytidine monophosphate + CL(a-13:0/i-21:0/i-19:0/i-17:0); catalyst: Cardiolipin synthase (CRLS1)

Linked pathways
Glycolysis via Dihydroxyacetone phosphate

References
PMID 16678169, PMID 21173190, PMID 22409430, PMID 18238778, PMID 16460752, PMID 24549054, PMID 7772607, PMID 14702039, PMID 17974005